One subsystem of AGORA2 Escherichia coli P0302308 11, a genome-scale metabolic model of Escherichia coli P0302308 11, version 2.01: 27 reactions and 23 genes.

- 5-Dehydro-D-gluconate + H+ + NADPH ⇌ D-gluconate + NADP+ in the cytosol. 5-dehydro-D-gluconate reductase (EC 1.1.1.69), no gene assigned.
- ATP + D-gluconate → 6-Phospho-D-gluconate + ADP + H+ in the cytosol. gluconokinase (EC 2.7.1.12), encoded by ECP030230811_RS19240.
- 6-Phospho-D-gluconate → 2-Dehydro-3-deoxy-D-gluconate 6-phosphate + H2O in the cytosol. 6-phosphogluconate dehydratase (EC 4.2.1.12), encoded by 1116159.3.2080_2.peg.
- 2-Dehydro-3-deoxy-D-gluconate 6-phosphate → Glyceraldehyde 3-phosphate + Pyruvate in the cytosol. 2-dehydro-3-deoxy-phosphogluconate aldolase (EC 4.1.2.14), no gene assigned.
- 2-deoxy-D-ribose 5-phosphate(2-) ⇌ Acetaldehyde + Glyceraldehyde 3-phosphate in the cytosol. 2-Deoxy-D-ribose-5-phosphate acetaldehyde-lyase (EC 4.1.2.4), encoded by ECP030230811_RS24660.
- Glyceraldehyde 3-phosphate + Sedoheptulose 7-phosphate ⇌ D-Erythrose 4-phosphate + D-Fructose 6-phosphate in the cytosol. Transaldolase (EC 2.2.1.2), encoded by 1116159.3.2749_41.peg or 1116159.3.3_41.peg.
- Sedoheptulose 1,7-bisphosphate ⇌ Dihydroxyacetone phosphate + D-Erythrose 4-phosphate in the cytosol. Sedoheptulose 1,7-bisphosphate D-glyceraldehyde-3-phosphate-lyase (EC 4.1.2.13), encoded by ECP030230811_RS16405 or ECP030230811_RS11860.
- D-Erythrose 4-phosphate + D-xylulose 5-phosphate(2-) ⇌ D-Fructose 6-phosphate + Glyceraldehyde 3-phosphate in the cytosol. Transketolase (EC 2.2.1.1), encoded by 1116159.3.2750_42.peg or 1116159.3.3257_42.peg.
- alpha-D-Ribose 5-phosphate + D-xylulose 5-phosphate(2-) ⇌ Glyceraldehyde 3-phosphate + Sedoheptulose 7-phosphate in the cytosol. Transketolase (EC 2.2.1.1), encoded by 1116159.3.2750_42.peg or 1116159.3.3257_42.peg.
- ATP + Sedoheptulose 7-phosphate → ADP + H+ + Sedoheptulose 1,7-bisphosphate in the cytosol. ATPSedoheptulose 7-phosphate 1-phosphotransferase (EC 2.7.1.11), encoded by ECP030230811_RS22030.
- 6-Phospho-D-gluconate + NADP+ → CO2 + NADPH + D-ribulose 5-phosphate(2-) in the cytosol. Phosphogluconate Dehydrogenase (EC 1.1.1.351, 1.1.1.44), encoded by 1116159.3.2272_18.peg.
- D-ribulose 5-phosphate(2-) ⇌ D-xylulose 5-phosphate(2-) in the cytosol. Ribulose 5-Phosphate 3-Epimerase (EC 5.1.3.1), encoded by ECP030230811_RS18975.
- alpha-D-Ribose 5-phosphate ⇌ D-ribulose 5-phosphate(2-) in the cytosol. Ribose-5-Phosphate Isomerase (EC 5.3.1.6), encoded by 1116159.3.4538_40.peg.
- ATP + 2-deoxy-D-ribose → 2-deoxy-D-ribose 5-phosphate(2-) + ADP + H+ in the cytosol. Deoxyribokinase (EC 2.7.1.15), encoded by ECP030230811_RS24135 or ECP030230811_RS21105.
- 2-Deoxy-D-ribose 1-phosphate ⇌ 2-deoxy-D-ribose 5-phosphate(2-) in the cytosol. 2-Deoxy-D-Ribose 1-Phosphate 1, 5-Phosphomutase Ec:5.4.2.7, encoded by ECP030230811_RS24670.
- D-Glucose 6-phosphate + NADP+ → 6-phospho-D-glucono-1,5-lactone + H+ + NADPH in the cytosol. glucose 6-phosphate dehydrogenase, encoded by ECP030230811_RS10600.
- 6-phospho-D-glucono-1,5-lactone + H2O → 6-Phospho-D-gluconate + H+ in the cytosol. 6-Phosphogluconolactonase (EC 3.1.1.31), encoded by 1116159.3.819_32.peg.
- D-glucose [periplasm] + H2O [periplasm] + Ubiquinone-8 [cytosol] → D-gluconate [periplasm] + H+ [periplasm] + Ubiquinol-8 [cytosol]. Glucose dehydrogenase (ubiquinone-8 as acceptor), periplasmatic, no gene assigned.
- beta D-glucose + Menaquinone 8 ⇌ Gluconolactone + Menaquinol 8 in the cytosol. beta-D-Glucose:quinone 1-oxoreductase (menaquinone), encoded by 1116159.3.120_17.peg.
- beta D-glucose + Ubiquinone-8 → Gluconolactone + Ubiquinol-8 in the cytosol. beta-D-Glucose:quinone 1-oxoreductase (ubiquinone), irreversible, encoded by 1116159.3.120_17.peg.
- 5-Dehydro-D-gluconate + H+ + NADH ⇌ L-Idonate + NAD+ in the cytosol. L-idonate 5-dehydrogenase (EC 1.1.1.264), no gene assigned.
- alpha-D-Ribose 1-phosphate ⇌ alpha-D-Ribose 5-phosphate in the cytosol. Phosphopentomutase (EC 5.4.2.-, 5.4.2.2, 5.4.2.7), encoded by ECP030230811_RS24670.
- ATP + alpha-D-Ribose 5-phosphate ⇌ AMP + H+ + 5-Phospho-alpha-D-ribose 1-diphosphate in the cytosol. Phosphoribosylpyrophosphate Synthetase (EC 2.7.6.1), encoded by ECP030230811_RS07345.
- ATP + D-ribose → ADP + H+ + alpha-D-Ribose 5-phosphate in the cytosol. Ribokinase (EC 2.7.1.15), encoded by ECP030230811_RS21105 or ECP030230811_RS24135.
- ATP + D-ribulose → ADP + H+ + D-ribulose 5-phosphate(2-) in the cytosol. D-Ribulokinase (EC 2.7.1.47), encoded by ECP030230811_RS00305 or ECP030230811_RS15705.
- ATP + L-Ribulose → ADP + H+ + L-Ribulose 5-phosphate in the cytosol. L-ribulokinase (L-ribulose) (EC 2.7.1.16), encoded by ECP030230811_RS00305.
- ATP + D-xylulose → ADP + H+ + D-xylulose 5-phosphate(2-) in the cytosol. Xylulokinase (EC 2.7.1.17), encoded by ECP030230811_RS20075.

Genes: ECP030230811_RS24135, ECP030230811_RS21105, ECP030230811_RS24660, 1116159.3.2080_2.peg, ECP030230811_RS16405, ECP030230811_RS11860, ECP030230811_RS10600, 1116159.3.2272_18.peg, ECP030230811_RS19240, 1116159.3.120_17.peg, ECP030230811_RS22030, 1116159.3.819_32.peg, ECP030230811_RS24670, ECP030230811_RS07345, ECP030230811_RS00305, ECP030230811_RS15705, ECP030230811_RS18975, 1116159.3.4538_40.peg, 1116159.3.2749_41.peg, 1116159.3.3_41.peg, 1116159.3.2750_42.peg, 1116159.3.3257_42.peg, ECP030230811_RS20075

Subsystem: Pentose phosphate pathway